Path2Models BMID000000142077: Reactions with no subsystem
Organism: Clostridium saccharoperbutylacetonicum N1-4(HMT)
19 reactions and 51 genes.

1. succinate:acceptor oxidoreductase, EC 1.3.99.1
   AH2 + fumarate(2-) <=> succinate(2-) + an oxidized electron acceptor  (intracellular)
   Genes: Cspa_c38540 or Cspa_c47480 or Cspa_c49690

2. O3-acetyl-L-serine:thiosulfate 2-amino-2-carboxyethyltransferase (reducing, L-cysteine-forming), EC 2.5.1.47, 2.5.1.49, 4.2.99.8
   H(+) + thioredoxin + trioxidosulfanidosulfate(1-) + O-acetyl-L-serine zwitterion <=> thioredoxin disulfide + acetate + L-cysteine zwitterion + HSO(3)(-)  (intracellular)
   Genes: Cspa_c14330 or Cspa_c17650 or Cspa_c46380 or Cspa_c51310 or Cspa_c52210

3. citrate oxaloacetate-lyase (forming acetate from the pro-S carboxymethyl group of citrate), EC 4.1.3.6
   citrate <=> acetate + oxaloacetate  (intracellular)
   Genes: Cspa_c37390 or Cspa_c37400 or Cspa_c37410 or Cspa_c44180 or Cspa_c44190 or Cspa_c44200

4. R07462, EC 2.7.7.73
   C15814 <=> C15815  (intracellular)
   Genes: Cspa_c49020

5. R07465
   2-iminoacetate + C15815 + L-tyrosine zwitterion <=> 4-methyl-5-(2-phosphonatooxyethyl)thiazole(2-)  (intracellular)
   Genes: Cspa_c49010

6. R07464
   4-methyl-5-(2-phosphonatooxyethyl)thiazole(2-) <=> C15815 + 1-deoxy-D-xylulose 5-phosphate(2-) + L-tyrosine zwitterion  (intracellular)
   Genes: Cspa_c49010 or Cspa_c46690 or Cspa_c49000

7. Cystathionine L-homocysteine-lyase (deaminating), EC 4.4.1.8
   H2O + cystathionine <=> homocysteine zwitterion + NH4(+) + pyruvate  (intracellular)
   Genes: Cspa_c02950 or Cspa_c14320 or Cspa_c29030 or Cspa_c35290

8. 2-Acetolactate pyruvate-lyase (carboxylating), EC 2.2.1.6
   pyruvate + 2-Hydroxyethyl-ThPP <=> H(+) + 2-acetyllactate + Thiamine diphosphate  (intracellular)
   Genes: Cspa_c02740 or Cspa_c02800 or Cspa_c16170 or Cspa_c32030 or Cspa_c32040 or Cspa_c37470 or Cspa_c54110

9. pyruvate:NAD+ 2-oxidoreductase (CoA-acetylating), EC 1.2.1.-, 1.2.1.51, 1.2.4.1, 1.8.1.4, 2.3.1.12
   CoA + pyruvate + NAD(+) <=> NADH(2-) + CO(2) + acetyl-CoA(4-)  (intracellular)
   Genes: Cspa_c25010 or Cspa_c47390

10. Acetyl-CoA:carbon-dioxide ligase (ADP-forming), EC 6.4.1.2
   acetyl-CoA(4-) + Carboxybiotin-carboxyl-carrier protein <=> malonyl-CoA(5-) + Holo-[carboxylase]  (intracellular)
   Genes: Cspa_c11670 or Cspa_c11690 or Cspa_c11700 or Cspa_c11710 or Cspa_c29300 or Cspa_c29310 or Cspa_c29320 or Cspa_c29330

11. biotin-carboxyl-carrier-protein:carbon-dioxide ligase (ADP-forming), EC 6.3.4.14
   ATP + bicarbonate + Holo-[carboxylase] <=> Carboxybiotin-carboxyl-carrier protein + ADP + phosphate  (intracellular)
   Genes: Cspa_c11690 or Cspa_c29310 or Cspa_c11670 or Cspa_c11700 or Cspa_c11710 or Cspa_c29300 or Cspa_c29320 or Cspa_c29330

12. Tetrahydrosarcinapterin + Acetyl-CoA <=> 5-Methyl-H4SPT + CoA + CO, EC 2.3.1.-
   5,6,7,8-tetrahydrosarcinapterin + acetyl-CoA(4-) <=> 5-methyltetrahydrosarcinapterin(4-) + CoA + carbon monoxide(1+)  (intracellular)
   Genes: Cspa_c16740 or Cspa_c21120 or Cspa_c30140 or Cspa_c57670

13. 2-Oxoglutarate dehydrogenase complex, EC 1.2.1.52, 1.2.4.2, 1.8.1.4, 2.3.1.61
   CoA + 2-oxoglutarate + NAD(+) <=> NADH(2-) + CO(2) + succinyl-CoA(5-)  (intracellular)
   Genes: Cspa_c35070 or Cspa_c35080

14. 2-oxoglutarate:[dihydrolipoyllysine-residue succinyltransferase]-lipoyllysine 2-oxidoreductase (decarboxylating, acceptor-succinylating), EC 1.2.4.2
   2 H(+) + 2-oxoglutarate + Enzyme N6-(lipoyl)lysine <=> CO(2) + [Dihydrolipoyllysine-residue succinyltransferase] S-succinyldihydrolipoyllysine  (intracellular)
   Genes: Cspa_c35070 or Cspa_c35080

15. RXN-13158.c, EC 1.1.1.85
   NAD(+) + (2R,3S)-3-isopropylmalate(2-) <=> NADH(2-) + CO(2) + 4-methyl-2-oxopentanoate  (intracellular)
   Genes: Cspa_c02780

16. L-Histidinol:NAD+ oxidoreductase, EC 1.1.1.23
   3 H(+) + 2 NADH(2-) + L-histidine zwitterion <=> L-histidinol(1+) + H2O + 2 NAD(+)  (intracellular)
   Genes: Cspa_c15340

17. citrate hydroxymutase, EC 4.2.1.3
   isocitrate(3-) <=> citrate  (intracellular)
   Genes: Cspa_c00810 or Cspa_c44140

18. 3-isopropylmalate dehydratase, EC 4.2.1.33
   (2S)-2-isopropylmalate(2-) <=> (2R,3S)-3-isopropylmalate(2-)  (intracellular)
   Genes: Cspa_c02760 or Cspa_c02770

19. BIOMASS_REACTION
   glycine + L-tyrosine zwitterion + L-aspartate(1-) + L-lysinium(1+) + L-threonine zwitterion + L-isoleucine zwitterion + L-leucine zwitterion + L-valine zwitterion + L-argininium(1+) + L-asparagine zwitterion + glutamate(1-) + L-glutamine zwitterion + L-proline + L-histidine zwitterion + L-alanine zwitterion + L-serine + L-cysteine zwitterion + L-methionine zwitterion + L-phenylalanine + L-tryptophan zwitterion + AMP + GMP(3-) + CMP + UMP(2-) + dAMP + dGMP(2-) + dCMP(2-) + dTMP + glycogen + ATP => ADP + phosphate + biomass  (biomass)